Valine, leucine and isoleucine biosynthesis in Conexibacter woesei DSM 14684
Subsystem of KBase model GCF_000025265.1, a genome-scale metabolic model of Conexibacter woesei DSM 14684. It holds 9 reactions and 14 genes.
The model file names no subsystems; reactions are grouped by the subsystem or pathway that their identifiers have in BiGG, VMH, KEGG or MetaCyc, so a group may be only a fragment of its pathway.

reaction | equation | compartment | EC | gene rule | PMID
acetyl-CoA:3-methyl-2-oxobutanoate C-acetyltransferase (thioester-hydrolysing, carboxymethyl-forming) | H2O + Acetyl-CoA + 3-Methyl-2-oxobutanoate => CoA + H+ + 2-Isopropylmalate | cytosol | 2.3.3.13, 4.1.3.12 | CWOE_RS17795 | -
2-Isopropylmalate hydro-lyase | 2-Isopropylmalate <=> H2O + 2-Isopropylmaleate | cytosol | 4.2.1.33 | CWOE_RS17745 or CWOE_RS17750 or (CWOE_RS17750 and CWOE_RS17745) | -
3-Isopropylmalate hydro-lyase | 3-Isopropylmalate <=> H2O + 2-Isopropylmaleate | cytosol | 4.2.1.33 | CWOE_RS17745 or CWOE_RS17750 or (CWOE_RS17750 and CWOE_RS17745) | -
(S)-2-Aceto-2-hydroxybutanoate:NADP+ oxidoreductase (isomerizing) | 2-Aceto-2-hydroxybutanoate <=> (R)-3-Hydroxy-3-methyl-2-oxopentanoate | cytosol | 1.1.1.86, 5.4.99.3 | CWOE_RS17815 | -
(R)-2,3-Dihydroxy-3-methylpentanoate:NADP+ oxidoreductase (isomerizing) | NADP + 2,3-Dihydroxy-3-methylvalerate <=> NADPH + H+ + (R)-3-Hydroxy-3-methyl-2-oxopentanoate | cytosol | 1.1.1.86 | CWOE_RS17815 | -
3-Isopropylmalate:NAD+ oxidoreductase | NAD + 3-Isopropylmalate <=> NADH + H+ + 2-isopropyl-3-oxosuccinate | cytosol | 1.1.1.85 | CWOE_RS17740 and CWOE_RS05160 | -
L-Isoleucine:NAD+ oxidoreductase(deaminating) | H2O + NAD + L-Isoleucine <=> NADH + NH3 + H+ + 3MOP | cytosol | 1.4.1.9 | CWOE_RS22100 and CWOE_RS07720 and CWOE_RS28175 and CWOE_RS11205 and CWOE_RS22000 | -
(R)-2,3-Dihydroxy-3-methylpentanoate hydro-lyase | 2,3-Dihydroxy-3-methylvalerate => H2O + 3MOP | cytosol | 4.2.1.9 | CWOE_RS02095 and CWOE_RS22320 and CWOE_RS18365 | -
(R)-2,3-Dihydroxy-3-methylbutanoate:NADP+ oxidoreductase (isomerizing) | NADP + 2,3-Dihydroxy-isovalerate <=> NADPH + H+ + 2-Oxo-3-hydroxyisovalerate | cytosol | 1.1.1.86 | CWOE_RS17815 | -

Genes: CWOE_RS17795, CWOE_RS17815, CWOE_RS17745, CWOE_RS17750, CWOE_RS17740, CWOE_RS05160, CWOE_RS22100, CWOE_RS07720, CWOE_RS28175, CWOE_RS11205, CWOE_RS22000, CWOE_RS02095, CWOE_RS22320, CWOE_RS18365